Organism: Rattus norvegicus
Category: Metabolic

Description
A triglyceride (TG, triacylglycerol, TAG, or triacylglyceride) is an ester derived from glycerol and three fatty acids. Triglycerides are the main constituents of body fat in humans and other animals, as well as vegetable fat. They are also present in the blood to enable the bidirectional transference of adipose fat and blood glucose from the liver, and are a major component of human skin oils (Wikipedia). De novo biosynthesis of triglycerides is also known as the phosphatidic acid pathway, and it is mainly associated with the liver and adipose tissue. All membrane-localized enzymes are coloured dark green in the image. First, dihydroxyacetone phosphate (or glycerone phosphate) from glycolysis is used by the cytosolic enzyme glycerol-3-phosphate dehydrogenase [NAD(+)] to synthesize sn-glycerol 3-phosphate. Second, the mitochondrial outer membrane enzyme glycerol-3-phosphate acyltransferase esterifies an acyl-group to the sn-1 position of sn-glycerol 3-phosphate to form 1-acyl-sn-glycerol 3-phosphate (lysophosphatidic acid or LPA). The next three steps are localized to the endoplasmic reticulum membrane. The enzyme 1-acyl-sn-glycerol-3-phosphate acyltransferase converts LPA into phosphatidic acid (1,2-diacyl-sn-glycerol 3-phosphate) by esterifying an acyl-group to the sn-2 position of the glycerol backbone. Next, magnesium-dependent phosphatidate phosphatase catalyzes the conversion of phosphatidic acid into diacylglycerol. Last, the enzyme diacylglycerol O-acyltransferase synthesizes triacylglycerol from diacylglycerol and a fatty acyl-CoA.

Reactions
1. NADH + Dihydroxyacetone phosphate + Hydrogen Ion => NAD + Glycerol 3-phosphate; catalyst: Glycerol-3-phosphate dehydrogenase [NAD(+)], cytoplasmic (Gpd1l)
2. Eicosanoyl-CoA + Glycerol 3-phosphate => Coenzyme A + LPA(20:0/0:0); catalyst: Glycerol-3-phosphate acyltransferase 2, mitochondrial (Gpat2)
3. Transport: LPA(20:0/0:0) [Mitochondrial Outer Membrane] => LPA(20:0/0:0) [Endoplasmic Reticulum Membrane]
4. LPA(20:0/0:0) + Lauroyl-CoA => Coenzyme A + PA(20:0/12:0); catalyst: 1-acylglycerol-3-phosphate O-acyltransferase 1
5. Water + PA(20:0/12:0) => DG(20:0/12:0/0:0) + Phosphate; catalyst: Lipin 2
6. Isotetracosanoyl-CoA + DG(20:0/12:0/0:0) => Coenzyme A + TG(20:0/12:0/i-24:0); catalyst: Diacylglycerol O-acyltransferase (Dgat1)

Linked pathways
Glycolysis via Dihydroxyacetone phosphate

Proteins
Glycerol-3-phosphate dehydrogenase [NAD(+)] (Gpd1l, D3ZAP9); Glycerol-3-phosphate acyltransferase 2, mitochondrial (Gpat2, D3ZI76); 1-acylglycerol-3-phosphate O-acyltransferase 1; Lipin 2; Diacylglycerol O-acyltransferase 1 (Dgat1, Q9ERM3)

Metabolites
Coenzyme A; DG(20:0/12:0/0:0); Dihydroxyacetone phosphate; Eicosanoyl-CoA; Glycerol 3-phosphate; Hydrogen Ion; Isotetracosanoyl-CoA; LPA(20:0/0:0); Lauroyl-CoA; NAD; NADH; PA(20:0/12:0); Phosphate; TG(20:0/12:0/i-24:0); Water

Pathway: De Novo Triacylglycerol Biosynthesis TG(20:0/12:0/i-24:0) (SMP0105395, PW106436)